Pathway: Nucleotide metabolism - Corynebacterium lehmanniae WGS1525
KEGG pathway cleh01232
Organism: Corynebacterium lehmanniae WGS1525
Derived from the reference map by orthology, which does not show that the pathway is active here.
Only part of this genome's gene assignments is listed here.
Class: Pathway map

Reactions:
  Xanthosine 5'-phosphate => GMP. ATP + Xanthosine 5'-phosphate + Ammonia <=> AMP + Diphosphate + GMP (R01230, EC 6.3.5.2). Catalysed by GMP synthase (glutamine-hydrolysing): guaA (ACF3NP_08020).
  Xanthosine 5'-phosphate => GMP. ATP + Xanthosine 5'-phosphate + L-Glutamine + H2O <=> AMP + Diphosphate + GMP + L-Glutamate (R01231, EC 6.3.5.2). Catalysed by GMP synthase (glutamine-hydrolysing): guaA.
  Hypoxanthine => IMP. IMP + Diphosphate <=> Hypoxanthine + 5-Phospho-alpha-D-ribose 1-diphosphate (R01132, EC 2.4.2.8). Catalysed by hypoxanthine phosphoribosyltransferase: hpt (ACF3NP_00135).
  Guanine => GMP. GMP + Diphosphate <=> Guanine + 5-Phospho-alpha-D-ribose 1-diphosphate (R01229, EC 2.4.2.8). Catalysed by hypoxanthine phosphoribosyltransferase: hpt.
  Xanthine => Xanthosine 5'-phosphate. Xanthosine 5'-phosphate + Diphosphate <=> Xanthine + 5-Phospho-alpha-D-ribose 1-diphosphate (R02142, EC 2.4.2.8). Catalysed by hypoxanthine phosphoribosyltransferase: hpt.
